phospholipid biosynthesis (CL(19:iso/19:0cycv8c/19:0/19:0)) (PW002008)

Organism: Escherichia coli K-12 MG1655
Source: ECMDB

Reactions of these enzymes among the pathway's metabolites
1. Dihydroxyacetone phosphate + Hydrogen Ion + NADPH => NADP + Glycerol 3-phosphate; enzyme: Glycerol-3-phosphate dehydrogenase [NAD(P)+] (gpsA)

Proteins
1-acyl-sn-glycerol-3-phosphate acyltransferase (plsC, b3018, P26647); Acyl carrier protein (acpP, b1094, P0A6A8); CDP-diacylglycerol--glycerol-3-phosphate 3-phosphatidyltransferase (pgsA, b1912, P0ABF8); Cardiolipin synthase C (clsC, b1046, P75919); Glycerol-3-phosphate acyltransferase (plsB, b4041, P0A7A7); Glycerol-3-phosphate dehydrogenase [NAD(P)+] (gpsA, b3608, P0A6S7); Phosphatidate cytidylyltransferase (cdsA, b0175, P0ABG1); Phosphatidylglycerophosphatase A (pgpA, b0418, P18200); Phosphatidylglycerophosphatase B (pgpB, b1278, P0A924)

Metabolites
CDP-DG(19:iso/19:0cycv8c); CL(19:iso/19:0cycv8c/19:0/19:0); Coenzyme A; Cytidine monophosphate; Cytidine triphosphate; DG(19:1(9Z)/18:1(9Z)/0:0); DG(19:iso/19:0cycv8c/0:0); Dihydroxyacetone phosphate; Ethanolamine; Glycerol 3-phosphate; Hydrogen ion; LPA(18:1(9Z)/0:0); NADP; NADPH; Octadecenoyl-CoA (N-C18:1CoA); PE(19:0/19:0); PG(19:iso/19:0cycv8c); PGP(19:iso/19:0cycv8c); Phosphate; Pyrophosphate; Stearoyl-CoA; Water